One subsystem of GCM_P1_P3 (itsamit/GCM), a genome-scale metabolic model of an organism or community that the file does not name: 113 reactions and 93 genes.
The model file names no subsystems; reactions are grouped by the subsystem or pathway that their identifiers have in BiGG, VMH, KEGG or MetaCyc, so a group may be only a fragment of its pathway.

reaction | equation | compartment | EC | gene rule | PMID
guanosine 3 5 bisdiphosphate 3 diphosphohydrolase | Guanosine + H2O → PPi + GDP | c0ml | 3.1.7.2 | fig|6666666.1000594.peg.1998 | -
ATP:AMP phosphotransferase | ATP + AMP + H+ ⇌ 2 ADP | c0ml | 2.7.4.3 | fig|6666666.1000594.peg.1576 | -
2'-Deoxyguanosine 5'-monophosphate phosphohydrolase | dGMP + H2O → Deoxyguanosine + Phosphate | c0ml | 3.1.3.5 | fig|6666666.1000594.peg.511 or fig|6666666.1000594.peg.510 | -
Deoxyguanosine:orthophosphate ribosyltransferase | Phosphate + Deoxyguanosine ⇌ Guanine + deoxyribose-1-phosphate | c0ml | 2.4.2.1, 2.4.2.4 | fig|6666666.1000594.peg.315 | -
guanosine phosphate alpha D ribosyltransferase | Phosphate + Guanosine ⇌ Guanine + Ribose | c0ml | 2.4.2.1, 2.4.2.15 | fig|6666666.1000594.peg.315 | -
GMP diphosphate 5 phospho alpha D ribosyltransferase | PRPP + Guanine → PPi + H+ + GMP | c0ml | 2.4.2.22, 2.4.2.7, 2.4.2.8 | fig|6666666.1000594.peg.748 | -
Guanosine 5'-monophosphate phosphohydrolase | GMP + H2O → Phosphate + Guanosine | c0ml | 3.1.3.5 | fig|6666666.1000594.peg.510 or fig|6666666.1000594.peg.511 | -
Guanosine ribohydrolase | H2O + Guanosine ⇌ D-Ribose + Guanine | c0ml | 3.2.2.1, 3.2.2.8 | fig|6666666.1000594.peg.206 | -
Adenosine ribohydrolase | Adenosine + H2O ⇌ D-Ribose + Adenine | c0ml | 3.2.2.1, 3.2.2.7, 3.2.2.8 | fig|6666666.1000594.peg.206 or fig|6666666.1000594.peg.344 | -
Xanthosine ribohydrolase | H2O + Xanthosine ⇌ XAN + D-Ribose | c0ml | 3.2.2.1, 3.2.2.8 | fig|6666666.1000594.peg.206 | -
Inosine ribohydrolase | H2O + Inosine ⇌ D-Ribose + HYXN | c0ml | 3.2.2.1, 3.2.2.2, 3.2.2.8 | fig|6666666.1000594.peg.206 | -
IMP diphosphate phospho D ribosyltransferase | PRPP + HYXN → IMP + PPi + H+ | c0ml | 2.4.2.8 | fig|6666666.1000594.peg.748 | -
IMP:L-aspartate ligase (GDP-forming) | GTP + L-Aspartate + IMP → Adenylosuccinate + Phosphate + GDP + 2 H+ | c0ml | 6.3.4.4 | fig|6666666.1000594.peg.648 | -
N6 1 2 dicarboxyethylAMP AMP lyase fumarate forming | Adenylosuccinate → AMP + Fumarate | c0ml | 4.3.2.2 | unknown gene | -
Inosine 5'-monophosphate phosphohydrolase | H2O + IMP → Phosphate + Inosine | c0ml | 3.1.3.5, 3.1.3.99 | fig|6666666.1000594.peg.511 or fig|6666666.1000594.peg.510 | -
inosine phosphate alpha D ribosyltransferase | Phosphate + Inosine ⇌ Ribose + HYXN | c0ml | 2.4.2.1, 2.4.2.15 | fig|6666666.1000594.peg.315 | -
Deoxyinosine:orthophosphate ribosyltransferase | Deoxyinosine + Phosphate ⇌ HYXN + deoxyribose-1-phosphate | c0ml | 2.4.2.1, 2.4.2.4 | fig|6666666.1000594.peg.315 | -
Deoxyadenosine:orthophosphate ribosyltransferase | Deoxyadenosine + Phosphate ⇌ deoxyribose-1-phosphate + Adenine | c0ml | 2.4.2.1 | fig|6666666.1000594.peg.315 | -
AMP diphosphate phospho D ribosyltransferase | PRPP + Adenine → PPi + AMP + H+ | c0ml | 2.4.2.7, 2.4.2.8 | fig|6666666.1000594.peg.1890 | -
Adenosine phosphate alpha D ribosyltransferase | Phosphate + Adenosine ⇌ Adenine + Ribose | c0ml | 2.4.2.1 | fig|6666666.1000594.peg.315 | -
urate 3 ribonucleoside phosphate D ribosyltransferase | Urate-3-ribonucleoside + Phosphate ⇌ Urate + Ribose | c0ml | 2.4.2.16 | fig|6666666.1000594.peg.382 | -
Xanthosine:orthophosphate ribosyltransferase | Phosphate + Xanthosine ⇌ XAN + Ribose | c0ml | 2.4.2.-, 2.4.2.1 | fig|6666666.1000594.peg.315 | -
XMP:pyrophosphate phosphoribosyltransferase | PRPP + XAN → XMP + PPi + H+ | c0ml | 2.4.2.22, 2.4.2.8 | fig|6666666.1000594.peg.748 | -
Xanthosine 5'-phosphate phosphohydrolase | H2O + XMP → Phosphate + Xanthosine | c0ml | 3.1.3.5 | fig|6666666.1000594.peg.510 or fig|6666666.1000594.peg.511 | -
IMP:NAD+ oxidoreductase | H2O + NAD + IMP ⇌ NADH + H+ + XMP | c0ml | 1.1.1.205 | fig|6666666.1000594.peg.1625 or fig|6666666.1000594.peg.98 | -
Xanthosine-5'-phosphate:ammonia ligase (AMP-forming) | XMP + ATP + NH3 → PPi + GMP + AMP + 3 H+ | c0ml | 6.3.4.1, 6.3.5.2 | unknown gene | -
ATP GMP phosphotransferase | ATP + H+ + GMP ⇌ ADP + GDP | c0ml | 2.7.4.8 | fig|6666666.1000594.peg.2027 or fig|6666666.1000594.peg.2027 | -
IMP 1,2-hydrolase (decyclizing) | H2O + IMP ⇌ FAICAR | c0ml | 2.1.2.3, 3.5.4.10 | fig|6666666.1000594.peg.425 and fig|6666666.1000594.peg.425 | -
10 Formyltetrahydrofolate 5 phosphoribosyl 5 amino 4 imidazolecarboxamide formyltransferase | 10-Formyltetrahydrofolate + AICAR ⇌ Tetrahydrofolate + FAICAR | c0ml | 2.1.2.3 | fig|6666666.1000594.peg.425 and fig|6666666.1000594.peg.425 | -
10 Formyltetrahydrofolate 5 phosphoribosylglycinamide formyltransferase | 10-Formyltetrahydrofolate + GAR ⇌ H+ + Tetrahydrofolate + N-Formyl-GAR | c0ml | 2.1.2.2 | fig|6666666.1000594.peg.427 or fig|6666666.1000594.peg.427 | -
5 Phosphoribosylformylglycinamide L glutamine amido ligase ADP forming | H2O + ATP + L-Glutamine + N-Formyl-GAR → ADP + Phosphate + L-Glutamate + H+ + 5'-Phosphoribosylformylglycinamidine | c0ml | 6.3.5.3 | fig|6666666.1000594.peg.611 and fig|6666666.1000594.peg.613 and fig|6666666.1000594.peg.612 | -
2 Formamido N1 5 phosphoribosylacetamidine cyclo ligase ADP forming | 5'-Phosphoribosylformylglycinamidine + ATP ⇌ AIR + ADP + Phosphate + H+ | c0ml | 6.3.3.1 | fig|6666666.1000594.peg.1410 or fig|6666666.1000594.peg.1410 | -
Guanine aminohydrolase | H2O + H+ + Guanine → NH3 + XAN | c0ml | 3.5.4.3 | fig|6666666.1000594.peg.380 | -
5 phosphoribosylamine diphosphate phospho alpha D ribosyltransferase glutamate amidating | H2O + L-Glutamine + PRPP → 5-Phosphoribosylamine + PPi + L-Glutamate + H+ | c0ml | 2.4.2.14 | fig|6666666.1000594.peg.1411 or fig|6666666.1000594.peg.2074 | -
5-Phospho-D-ribosylamine:glycine ligase (ADP-forming) | ATP + Glycine + 5-Phosphoribosylamine → ADP + Phosphate + H+ + GAR | c0ml | 6.3.4.13 | fig|6666666.1000594.peg.1420 | -
ATP GDP phosphotransferase | ATP + GDP ⇌ ADP + GTP | c0ml | 2.7.4.6 | fig|6666666.1000594.peg.2291 | -
Adenosine 5'-monophosphate phosphohydrolase | H2O + AMP → Phosphate + Adenosine | c0ml | 3.1.3.5 | fig|6666666.1000594.peg.511 or fig|6666666.1000594.peg.510 | -
ATP:adenosine 5'-phosphotransferase | ATP + Adenosine ⇌ ADP + AMP + H+ | c0ml | 2.7.1.20, 2.7.1.74 | fig|6666666.1000594.peg.2168 or fig|6666666.1000594.peg.2169 | -
Adenosine aminohydrolase | H2O + H+ + Adenosine → NH3 + Inosine | c0ml | 3.5.4.4 | fig|6666666.1000594.peg.380 | -
ATP:(d)GMP phosphotransferase | ATP + H+ + dGMP ⇌ dGDP + ADP | c0ml | 2.7.4.12, 2.7.4.8 | fig|6666666.1000594.peg.2027 or fig|6666666.1000594.peg.2027 | -
ATP dGDP phosphotransferase | ATP + dGDP ⇌ dGTP + ADP | c0ml | 2.7.4.6 | fig|6666666.1000594.peg.2291 | -
1 5 Phosphoribosyl 5 amino 4 carboxyimidazole L aspartate ligase ADP forming | 5'-Phosphoribosyl-4-carboxy-5-aminoimidazole + ATP + L-Aspartate → SAICAR + ADP + Phosphate + H+ | c0ml | 6.3.2.6 | fig|6666666.1000594.peg.1421 or fig|6666666.1000594.peg.1410 | -
1 5 Phosphoribosyl 5 amino 4 N succinocarboxamide imidazole AMP lyase | SAICAR → H+ + AICAR + Fumarate | c0ml | 4.3.2.2 | unknown gene | -
ATP IDP phosphotransferase | ATP + IDP ⇌ ADP + ITP | c0ml | 2.7.4.6 | fig|6666666.1000594.peg.2291 | -
ADPribose ribophosphohydrolase | ADPribose + H2O → AMP + 2 H+ + ribose-5-phosphate | c0ml | 3.6.1.-, 3.6.1.13, 3.6.1.21 | fig|6666666.1000594.peg.553 or fig|6666666.1000594.peg.1859 | -
2 Deoxyadenosine 5 diphosphate oxidized thioredoxin 2 oxidoreductase | ADP + trdrd → H2O + dADP + trdox | c0ml | 1.17.4.1 | fig|6666666.1000594.peg.2248 and fig|6666666.1000594.peg.2246 and fig|6666666.1000594.peg.2249 | -
ATP dAMP phosphotransferase | dAMP + ATP + H+ ⇌ ADP + dADP | c0ml | 2.7.4.11, 2.7.4.3 | fig|6666666.1000594.peg.1576 | -
ATP dADP phosphotransferase | ATP + dADP ⇌ ADP + dATP | c0ml | 2.7.4.6 | fig|6666666.1000594.peg.2291 | -
ATP:sulfate adenylyltransferase | ATP + Sulfate ⇌ PPi + APS | c0ml | 2.7.7.4 | fig|6666666.1000594.peg.2301 or fig|6666666.1000594.peg.2300 | -
ATP GTP 3 diphosphotransferase | ATP + GTP ⇌ Guanosine + AMP + 2 H+ | c0ml | 2.7.6.5 | fig|6666666.1000594.peg.1998 or fig|6666666.1000594.peg.961 | -
ATP diphosphate lyase cyclizing 3 5 cyclic AMP forming | ATP → cAMP + PPi + H+ | c0ml | 4.6.1.1 | fig|6666666.1000594.peg.281 or fig|6666666.1000594.peg.281 | -
Urea amidohydrolase | H2O + 2 H+ + Urea → CO2 + 2 NH3 | c0ml | 3.5.1.5 | (fig|6666666.1000594.peg.530 and fig|6666666.1000594.peg.528 and fig|6666666.1000594.peg.529) or (fig|6666666.1000594.peg.526 and fig|6666666.1000594.peg.524 and fig|6666666.1000594.peg.525 and fig|6666666.1000594.peg.527) | -
2'-Deoxyadenosine 5'-monophosphate phosphohydrolase | H2O + dAMP → Phosphate + Deoxyadenosine | c0ml | 3.1.3.5 | fig|6666666.1000594.peg.511 or fig|6666666.1000594.peg.510 | -
Deoxyadenosine aminohydrolase | H2O + H+ + Deoxyadenosine → NH3 + Deoxyinosine | c0ml | 3.5.4.4 | fig|6666666.1000594.peg.380 | -
2 Deoxyguanosine 5 diphosphate oxidized thioredoxin 2 oxidoreductase | GDP + trdrd → H2O + dGDP + trdox | c0ml | 1.17.4.1 | fig|6666666.1000594.peg.2249 and fig|6666666.1000594.peg.2246 and fig|6666666.1000594.peg.2248 | -
5-Hydroxyisourate amidohydrolase | H2O + 5-Hydroxyisourate → H+ + 5-Hydroxy-2-oxo-4-ureido-2,5-dihydro-1H-imidazole-5-carboxylate | c0ml | 3.5.2.17 | fig|6666666.1000594.peg.2021 | -
rxn04457 | 5-Hydroxy-2-oxo-4-ureido-2,5-dihydro-1H-imidazole-5-carboxylate → (R)-Allantoin + CO2 | c0ml | - | unknown gene | -
guanosine 3 5 bisdiphosphate 3 diphosphohydrolase | Guanosine + H2O → PPi + GDP | c0csp | 3.1.7.2 | fig|6666666.1000126.peg.1071 | -
ATP:AMP phosphotransferase | ATP + AMP + H+ ⇌ 2 ADP | c0csp | 2.7.4.3 | fig|6666666.1000126.peg.1931 or fig|6666666.1000126.peg.476 | -
2'-Deoxyguanosine 5'-monophosphate phosphohydrolase | dGMP + H2O → Deoxyguanosine + Phosphate | c0csp | 3.1.3.5 | fig|6666666.1000126.peg.727 | -
Deoxyguanosine:orthophosphate ribosyltransferase | Phosphate + Deoxyguanosine ⇌ Guanine + deoxyribose-1-phosphate | c0csp | 2.4.2.1, 2.4.2.4 | fig|6666666.1000126.peg.110 | -
guanosine phosphate alpha D ribosyltransferase | Phosphate + Guanosine ⇌ Guanine + Ribose | c0csp | 2.4.2.1, 2.4.2.15 | fig|6666666.1000126.peg.110 | -
GMP diphosphate 5 phospho alpha D ribosyltransferase | PRPP + Guanine → PPi + H+ + GMP | c0csp | 2.4.2.22, 2.4.2.7, 2.4.2.8 | fig|6666666.1000126.peg.3275 | -
Guanosine 5'-monophosphate phosphohydrolase | GMP + H2O → Phosphate + Guanosine | c0csp | 3.1.3.5 | fig|6666666.1000126.peg.727 | -
ATP GMP phosphotransferase | ATP + H+ + GMP ⇌ ADP + GDP | c0csp | 2.7.4.8 | fig|6666666.1000126.peg.912 or fig|6666666.1000126.peg.912 | -
Guanine aminohydrolase | H2O + H+ + Guanine → NH3 + XAN | c0csp | 3.5.4.3 | fig|6666666.1000126.peg.1987 or fig|6666666.1000126.peg.107 | -
XMP:pyrophosphate phosphoribosyltransferase | XAN + PRPP → XMP + PPi + H+ | c0csp | 2.4.2.22, 2.4.2.8 | fig|6666666.1000126.peg.3275 | -
Xanthosine 5'-phosphate phosphohydrolase | H2O + XMP → Phosphate + Xanthosine | c0csp | 3.1.3.5 | fig|6666666.1000126.peg.727 | -
Xanthosine:orthophosphate ribosyltransferase | Phosphate + Xanthosine ⇌ XAN + Ribose | c0csp | 2.4.2.-, 2.4.2.1 | fig|6666666.1000126.peg.110 | -
inosine phosphate alpha D ribosyltransferase | Inosine + Phosphate ⇌ Ribose + HYXN | c0csp | 2.4.2.1, 2.4.2.15 | fig|6666666.1000126.peg.110 | -
IMP diphosphate phospho D ribosyltransferase | PRPP + HYXN → IMP + PPi + H+ | c0csp | 2.4.2.8 | fig|6666666.1000126.peg.3275 | -
IMP:L-aspartate ligase (GDP-forming) | GTP + L-Aspartate + IMP → Phosphate + GDP + 2 H+ + Adenylosuccinate | c0csp | 6.3.4.4 | fig|6666666.1000126.peg.2232 | -
N6 1 2 dicarboxyethylAMP AMP lyase fumarate forming | Adenylosuccinate ⇌ Fumarate + AMP | c0csp | 4.3.2.2 | fig|6666666.1000126.peg.2740 or fig|6666666.1000126.peg.2740 | -
1 5 Phosphoribosyl 5 amino 4 N succinocarboxamide imidazole AMP lyase | SAICAR ⇌ H+ + Fumarate + AICAR | c0csp | 4.3.2.2 | fig|6666666.1000126.peg.2740 or fig|6666666.1000126.peg.2740 | -
10 Formyltetrahydrofolate 5 phosphoribosyl 5 amino 4 imidazolecarboxamide formyltransferase | 10-Formyltetrahydrofolate + AICAR ⇌ Tetrahydrofolate + FAICAR | c0csp | 2.1.2.3 | fig|6666666.1000126.peg.1823 and fig|6666666.1000126.peg.1823 | -
10 Formyltetrahydrofolate 5 phosphoribosylglycinamide formyltransferase | 10-Formyltetrahydrofolate + GAR ⇌ H+ + Tetrahydrofolate + N-Formyl-GAR | c0csp | 2.1.2.2 | fig|6666666.1000126.peg.2973 or fig|6666666.1000126.peg.2973 | -
5 Phosphoribosylformylglycinamide L glutamine amido ligase ADP forming | H2O + ATP + L-Glutamine + N-Formyl-GAR → ADP + Phosphate + L-Glutamate + H+ + 5'-Phosphoribosylformylglycinamidine | c0csp | 6.3.5.3 | fig|6666666.1000126.peg.2221 and fig|6666666.1000126.peg.2222 and fig|6666666.1000126.peg.2203 | -
2 Formamido N1 5 phosphoribosylacetamidine cyclo ligase ADP forming | 5'-Phosphoribosylformylglycinamidine + ATP ⇌ AIR + ADP + Phosphate + H+ | c0csp | 6.3.3.1 | fig|6666666.1000126.peg.2191 or fig|6666666.1000126.peg.2191 | -
IMP 1,2-hydrolase (decyclizing) | H2O + IMP ⇌ FAICAR | c0csp | 2.1.2.3, 3.5.4.10 | fig|6666666.1000126.peg.1823 and fig|6666666.1000126.peg.1823 | -
Inosine 5'-monophosphate phosphohydrolase | H2O + IMP → Phosphate + Inosine | c0csp | 3.1.3.5, 3.1.3.99 | fig|6666666.1000126.peg.727 | -
IMP:NAD+ oxidoreductase | H2O + NAD + IMP ⇌ NADH + H+ + XMP | c0csp | 1.1.1.205 | fig|6666666.1000126.peg.1861 or fig|6666666.1000126.peg.1172 | -
Xanthosine-5'-phosphate:L-glutamine amido-ligase (AMP-forming) | H2O + XMP + L-Glutamine + ATP → 3 H+ + PPi + L-Glutamate + AMP + GMP | c0csp | 6.3.5.2 | unknown gene | -
Deoxyinosine:orthophosphate ribosyltransferase | Deoxyinosine + Phosphate ⇌ HYXN + deoxyribose-1-phosphate | c0csp | 2.4.2.1, 2.4.2.4 | fig|6666666.1000126.peg.110 | -
Deoxyadenosine:orthophosphate ribosyltransferase | Deoxyadenosine + Phosphate ⇌ deoxyribose-1-phosphate + Adenine | c0csp | 2.4.2.1 | fig|6666666.1000126.peg.110 | -
AMP diphosphate phospho D ribosyltransferase | PRPP + Adenine → PPi + AMP + H+ | c0csp | 2.4.2.7, 2.4.2.8 | fig|6666666.1000126.peg.1072 | -
Adenosine phosphate alpha D ribosyltransferase | Phosphate + Adenosine ⇌ Adenine + Ribose | c0csp | 2.4.2.1 | fig|6666666.1000126.peg.110 | -
urate 3 ribonucleoside phosphate D ribosyltransferase | Urate-3-ribonucleoside + Phosphate ⇌ Urate + Ribose | c0csp | 2.4.2.16 | fig|6666666.1000126.peg.105 | -
2 Deoxyguanosine 5 triphosphate oxydized thioredoxin 2 oxidoreductase | GTP + trdrd → dGTP + H2O + trdox | c0csp | 1.17.4.2 | fig|6666666.1000126.peg.2089 | -
ATP dGDP phosphotransferase | ATP + dGDP ⇌ ADP + dGTP | c0csp | 2.7.4.6 | fig|6666666.1000126.peg.551 | -
5 phosphoribosylamine diphosphate phospho alpha D ribosyltransferase glutamate amidating | H2O + L-Glutamine + PRPP → 5-Phosphoribosylamine + PPi + L-Glutamate + H+ | c0csp | 2.4.2.14 | fig|6666666.1000126.peg.2192 or fig|6666666.1000126.peg.1221 | -
5-Phospho-D-ribosylamine:glycine ligase (ADP-forming) | ATP + Glycine + 5-Phosphoribosylamine → ADP + Phosphate + H+ + GAR | c0csp | 6.3.4.13 | fig|6666666.1000126.peg.2229 | -
ATP GDP phosphotransferase | ATP + GDP ⇌ ADP + GTP | c0csp | 2.7.4.6 | fig|6666666.1000126.peg.551 | -
Adenosine 5'-monophosphate phosphohydrolase | H2O + AMP → Adenosine + Phosphate | c0csp | 3.1.3.5 | fig|6666666.1000126.peg.727 | -
ATP:adenosine 5'-phosphotransferase | ATP + Adenosine ⇌ ADP + AMP + H+ | c0csp | 2.7.1.20, 2.7.1.74 | fig|6666666.1000126.peg.1035 | -
Adenosine aminohydrolase | H2O + H+ + Adenosine → NH3 + Inosine | c0csp | 3.5.4.4 | fig|6666666.1000126.peg.107 or fig|6666666.1000126.peg.1987 | -
ATP:(d)GMP phosphotransferase | ATP + H+ + dGMP ⇌ dGDP + ADP | c0csp | 2.7.4.12, 2.7.4.8 | fig|6666666.1000126.peg.912 or fig|6666666.1000126.peg.912 | -
1 5 Phosphoribosyl 5 amino 4 carboxyimidazole L aspartate ligase ADP forming | 5'-Phosphoribosyl-4-carboxy-5-aminoimidazole + ATP + L-Aspartate → SAICAR + ADP + Phosphate + H+ | c0csp | 6.3.2.6 | fig|6666666.1000126.peg.2228 or fig|6666666.1000126.peg.2191 | -
ATP IDP phosphotransferase | ATP + IDP ⇌ ADP + ITP | c0csp | 2.7.4.6 | fig|6666666.1000126.peg.551 | -
ADPribose ribophosphohydrolase | ADPribose + H2O → AMP + 2 H+ + ribose-5-phosphate | c0csp | 3.6.1.-, 3.6.1.13, 3.6.1.21 | fig|6666666.1000126.peg.444 or fig|6666666.1000126.peg.758 | -
2 Deoxyadenosine 5 diphosphate oxidized thioredoxin 2 oxidoreductase | ADP + trdrd → H2O + dADP + trdox | c0csp | 1.17.4.1 | (fig|6666666.1000126.peg.2471 or fig|6666666.1000126.peg.246) and fig|6666666.1000126.peg.2470 and fig|6666666.1000126.peg.2468 | -
ATP dAMP phosphotransferase | dAMP + ATP + H+ ⇌ ADP + dADP | c0csp | 2.7.4.11, 2.7.4.3 | fig|6666666.1000126.peg.1931 or fig|6666666.1000126.peg.476 | -
ATP dADP phosphotransferase | ATP + dADP ⇌ ADP + dATP | c0csp | 2.7.4.6 | fig|6666666.1000126.peg.551 | -
ATP:sulfate adenylyltransferase | ATP + Sulfate ⇌ PPi + APS | c0csp | 2.7.7.4 | fig|6666666.1000126.peg.1647 or fig|6666666.1000126.peg.1153 or fig|6666666.1000126.peg.1154 or fig|6666666.1000126.peg.1646 or fig|6666666.1000126.peg.1659 | -
ATP:adenylylsulfate 3'-phosphotransferase | ATP + APS ⇌ 3-phosphoadenylylsulfate + ADP + H+ | c0csp | 2.7.1.25 | fig|6666666.1000126.peg.1652 | -
ATP GTP 3 diphosphotransferase | ATP + GTP ⇌ Guanosine + AMP + 2 H+ | c0csp | 2.7.6.5 | fig|6666666.1000126.peg.1071 or fig|6666666.1000126.peg.3101 | -
ATP diphosphate lyase cyclizing 3 5 cyclic AMP forming | ATP → cAMP + PPi + H+ | c0csp | 4.6.1.1 | fig|6666666.1000126.peg.128 or fig|6666666.1000126.peg.128 | -
Urea amidohydrolase | H2O + 2 H+ + Urea → CO2 + 2 NH3 | c0csp | 3.5.1.5 | (fig|6666666.1000126.peg.3361 and unknown gene and fig|6666666.1000126.peg.3362) or (fig|6666666.1000126.peg.3365 and fig|6666666.1000126.peg.3363 and fig|6666666.1000126.peg.3364 and unknown gene) | -
2'-Deoxyadenosine 5'-monophosphate phosphohydrolase | H2O + dAMP → Phosphate + Deoxyadenosine | c0csp | 3.1.3.5 | fig|6666666.1000126.peg.727 | -
Deoxyadenosine aminohydrolase | H2O + H+ + Deoxyadenosine → NH3 + Deoxyinosine | c0csp | 3.5.4.4 | fig|6666666.1000126.peg.1987 or fig|6666666.1000126.peg.107 | -
2 Deoxyguanosine 5 diphosphate oxidized thioredoxin 2 oxidoreductase | GDP + trdrd → H2O + dGDP + trdox | c0csp | 1.17.4.1 | fig|6666666.1000126.peg.2470 and fig|6666666.1000126.peg.2468 and (fig|6666666.1000126.peg.246 or fig|6666666.1000126.peg.2471) | -
5-Hydroxyisourate amidohydrolase | H2O + 5-Hydroxyisourate → H+ + 5-Hydroxy-2-oxo-4-ureido-2,5-dihydro-1H-imidazole-5-carboxylate | c0csp | 3.5.2.17 | fig|6666666.1000126.peg.906 | -
rxn04457 | 5-Hydroxy-2-oxo-4-ureido-2,5-dihydro-1H-imidazole-5-carboxylate → (R)-Allantoin + CO2 | c0csp | - | unknown gene | -
2 Deoxyadenosine 5 triphosphate oxydized thioredoxin 2 oxidoreductase | ATP + trdrd → H2O + dATP + trdox | c0csp | 1.17.4.2 | fig|6666666.1000126.peg.2089 | -

Subsystem: Purine metabolism